# Amino sugar and nucleotide sugar metabolism - Halomonas sp. NyZ770
KEGG pathway hany00520
Organism: Halomonas sp. NyZ770 (Prokaryotes > Bacteria > other Gammaproteobacteria > Halomonas)
The steps and any description are KEGG's general ones. This genome's genes are matched to them by orthology.
Only part of this genome's gene assignments is listed here.
Class: Metabolism > Glycan biosynthesis and metabolism

UDP-MurNAc biosynthesis, Fru-6P => UDP-MurNAc (module M00995, complete in this genome)
(1) D-Fructose 6-phosphate => D-Glucosamine 6-phosphate. L-Glutamine + D-Fructose 6-phosphate <=> L-Glutamate + D-Glucosamine 6-phosphate (R00768, EC 2.6.1.16). Catalysed by glutamine---fructose-6-phosphate transaminase (isomerizing): glmS (LG409_06205), glmS (LG409_18410).
(2) D-Glucosamine 6-phosphate <=> alpha-D-Glucosamine 1-phosphate. alpha-D-Glucosamine 1-phosphate <=> D-Glucosamine 6-phosphate (R02060, EC 5.4.2.10). Catalysed by phosphoglucosamine mutase: glmM (LG409_01735), glmM (LG409_06210).
(3) alpha-D-Glucosamine 1-phosphate => N-Acetyl-alpha-D-glucosamine 1-phosphate. Acetyl-CoA + alpha-D-Glucosamine 1-phosphate <=> CoA + N-Acetyl-alpha-D-glucosamine 1-phosphate (R05332, EC 2.3.1.157). Catalysed by bifunctional UDP-N-acetylglucosamine pyrophosphorylase / glucosamine-1-phosphate N-acetyltransferase: glmU (LG409_18415).
(4) N-Acetyl-alpha-D-glucosamine 1-phosphate => UDP-N-acetyl-alpha-D-glucosamine. UTP + N-Acetyl-alpha-D-glucosamine 1-phosphate <=> Diphosphate + UDP-N-acetyl-alpha-D-glucosamine (R00416, EC 2.7.7.23). Catalysed by bifunctional UDP-N-acetylglucosamine pyrophosphorylase / glucosamine-1-phosphate N-acetyltransferase: glmU.
(5) UDP-N-acetyl-alpha-D-glucosamine => UDP-N-acetyl-3-(1-carboxyvinyl)-D-glucosamine. Phosphoenolpyruvate + UDP-N-acetyl-alpha-D-glucosamine <=> UDP-N-acetyl-3-(1-carboxyvinyl)-D-glucosamine + Orthophosphate (R00660, EC 2.5.1.7). Catalysed by UDP-N-acetylglucosamine 1-carboxyvinyltransferase: murA (LG409_07025).
(6) UDP-N-acetyl-3-(1-carboxyvinyl)-D-glucosamine => UDP-N-acetylmuramate. UDP-N-acetylmuramate + NAD+ <=> UDP-N-acetyl-3-(1-carboxyvinyl)-D-glucosamine + NADH + H+ (R03191, EC 1.3.1.98). Catalysed by UDP-N-acetylmuramate dehydrogenase: murB (LG409_07280). Alternatively: UDP-N-acetylmuramate + NADP+ <=> UDP-N-acetyl-3-(1-carboxyvinyl)-D-glucosamine + NADPH + H+ (R03192, EC 1.3.1.98). Catalysed by UDP-N-acetylmuramate dehydrogenase: murB.

UDP-Glc biosynthesis, Glc => UDP-Glc (module M00549, complete in this genome)
(1) alpha-D-Glucose => alpha-D-Glucose 6-phosphate. ATP + alpha-D-Glucose <=> ADP + alpha-D-Glucose 6-phosphate (R01786, EC 2.7.1.2). Catalysed by glucokinase: glk (LG409_10630).
(2) alpha-D-Glucose 6-phosphate <=> D-Glucose 1-phosphate. D-Glucose 1-phosphate <=> alpha-D-Glucose 6-phosphate (R00959, EC 5.4.2.2). Catalysed by phosphoglucomutase: pgm (LG409_06280).
(3) D-Glucose 1-phosphate <=> UDP-glucose. Reaction R00289.

Further reactions
  N-Acetylmuramic acid 6-phosphate => N-Acetylmuramate. N-Acetylmuramic acid 6-phosphate + H2O <=> N-Acetylmuramate + Orthophosphate (R11785, EC 3.1.3.105). Catalysed by N-acetyl-D-muramate 6-phosphate phosphatase: LG409_08785.
  UDP-N-acetyl-alpha-D-glucosamine <=> UDP-N-acetyl-D-mannosamine (R00420, EC 5.1.3.14). Catalysed by UDP-N-acetylglucosamine 2-epimerase (non-hydrolysing): wecB (LG409_06170).
  Chitobiose => N-Acetyl-D-glucosamine. Chitobiose + H2O <=> 2 N-Acetyl-D-glucosamine (R00022, EC 3.2.1.52). Catalysed by beta-N-acetylhexosaminidase: nagZ (LG409_09680).
  alpha-D-Glucose 6-phosphate <=> beta-D-Fructose 6-phosphate (R02740, EC 5.3.1.9). Catalysed by glucose-6-phosphate isomerase: pgi (LG409_06285), pgi (LG409_06580), pgi (LG409_10800).
  alpha-D-Glucose 6-phosphate <=> D-Fructose 6-phosphate (R13199, EC 5.3.1.9). Catalysed by glucose-6-phosphate isomerase: pgi.
  D-Glucose 1-phosphate => dTDP-glucose. dTTP + D-Glucose 1-phosphate <=> Diphosphate + dTDP-glucose (R02328, EC 2.7.7.24). Catalysed by glucose-1-phosphate thymidylyltransferase: rfbA (LG409_06145).

Modules complete in this genome
  UDP-Glc biosynthesis, Glc => UDP-Glc (M00549)
  UDP-GlcNAc biosynthesis, prokaryotes, Fru-6P => UDP-GlcNAc (M00909)
  UDP-MurNAc biosynthesis, Fru-6P => UDP-MurNAc (M00995)
  UDP-MurNAc biosynthesis, anhMurNAc => UDP-MurNAc (M00996)
